Histidine metabolism in Thermovibrio ammonificans (strain DSM 15698 / JCM 12110 / HB-1)
Subsystem of Path2Models BMID000000141844, a genome-scale metabolic model of Thermovibrio ammonificans (strain DSM 15698 / JCM 12110 / HB-1). It holds 11 reactions and 20 genes.
The model assigns no subsystems; reactions are grouped by the KEGG pathway of their KEGG reaction, so a group may be only a fragment of its pathway. Arrows are two-way because the pipeline did not curate directions.

- ATP + 5-phosphoribosyl diphosphate ⇌ diphosphate(3-) + 1-(5-phospho-D-ribosyl)-ATP in the intracellular. 1-(5-phospho-D-ribosyl)-ATP:diphosphate phospho-alpha-D-ribosyl-transferase (EC 2.4.2.17), encoded by Theam_0180 or Theam_0825 or MetaCyc_GI3X_848_MONOMER.
- H(+) + diphosphate(3-) + 1-(5-phosphoribosyl)-5'-AMP ⇌ 1-(5-phospho-D-ribosyl)-ATP + H2O in the intracellular. Phosphoribosyl-ATP pyrophosphohydrolase (EC 3.6.1.31), encoded by Theam_1046 or MetaCyc_GI3X_1069_MONOMER.
- 3-(imidazol-4-yl)-2-oxopropyl phosphate(2-) + L-glutamate ⇌ L-histidinol phosphate(1-) + 2-oxoglutarate in the intracellular. 5-Amino-2-oxopentanoate:2-oxoglutarate aminotransferase (EC 2.6.1.9), encoded by Theam_0704 or MetaCyc_GI3X_723_MONOMER.
- L-histidinol(1+) + phosphate ⇌ L-histidinol phosphate(1-) + H2O in the intracellular. L-Histidinol-phosphate phosphohydrolase (EC 3.1.3.15), encoded by MetaCyc_GI3X_1616_MONOMER.
- 3-(imidazol-4-yl)-2-oxopropyl phosphate(2-) + H2O ⇌ D-erythro-1-(imidazol-4-yl)glycerol 3-phosphate(2-) in the intracellular. D-erythro-1-(Imidazol-4-yl)glycerol 3-phosphate hydro-lyase (EC 4.2.1.19), encoded by Theam_1598 or MetaCyc_GI3X_1643_MONOMER.
- H(+) + D-erythro-1-(imidazol-4-yl)glycerol 3-phosphate(2-) + 5-amino-1-(5-phospho-D-ribosyl)imidazole-4-carboxamide(2-) + L-glutamate ⇌ 5-[(5-phospho-1-deoxy-D-ribulos-1-ylimino)methylamino]-1-(5-phospho-D-ribosyl)imidazole-4-carboxamide + L-glutamine zwitterion in the intracellular. R04558 (EC 2.4.2.-, 4.1.3.-), encoded by Theam_0075 or Theam_1012 or MetaCyc_GI3X_1035_MONOMER.
- 1-(5-phospho-D-ribosyl)-5-[(5-phospho-D-ribosylamino)methylideneamino]imidazole-4-carboxamide(4-) ⇌ 5-[(5-phospho-1-deoxy-D-ribulos-1-ylimino)methylamino]-1-(5-phospho-D-ribosyl)imidazole-4-carboxamide in the intracellular. N-(5'-Phospho-D-ribosylformimino)-5-amino-1- (5''-phospho-D-ribosyl)-4-imidazolecarboxamide ketol-isomerase (EC 5.3.1.16), encoded by Theam_0168 or MetaCyc_GI3X_174_MONOMER.
- 1-(5-phospho-D-ribosyl)-5-[(5-phospho-D-ribosylamino)methylideneamino]imidazole-4-carboxamide(4-) ⇌ 1-(5-phosphoribosyl)-5'-AMP + H2O in the intracellular. 1-(5-phospho-D-ribosyl)-AMP 1,6-hydrolase (EC 3.5.4.19), encoded by Theam_1045 or MetaCyc_GI3X_1068_MONOMER.
- H(+) + S-adenosyl-L-homocysteine + N(pros)-methyl-L-histidine ⇌ L-histidine zwitterion + S-adenosyl-L-methionine in the intracellular. S-adenosyl-L-methionine:L-histidine N-methyltransferase (EC 2.1.1.-), encoded by Theam_0158.
- H2O + L-histidinal + NAD(+) ⇌ 2 H(+) + NADH(2-) + L-histidine zwitterion in the intracellular. L-histidinal:NAD+ oxidoreductase (EC 1.1.1.23), encoded by Theam_1327 or MetaCyc_GI3X_1363_MONOMER.
- H(+) + NADH(2-) + L-histidinal ⇌ L-histidinol(1+) + NAD(+) in the intracellular. L-Histidinol:NAD+ oxidoreductase (EC 1.1.1.23), encoded by Theam_1327 or MetaCyc_GI3X_1363_MONOMER.

Genes: Theam_0180, Theam_0825, MetaCyc_GI3X_848_MONOMER, Theam_1327, MetaCyc_GI3X_1363_MONOMER, Theam_0704, MetaCyc_GI3X_723_MONOMER, Theam_1598, MetaCyc_GI3X_1643_MONOMER, Theam_0168, MetaCyc_GI3X_174_MONOMER, Theam_1045, MetaCyc_GI3X_1068_MONOMER, Theam_1046, MetaCyc_GI3X_1069_MONOMER, Theam_0075, Theam_1012, MetaCyc_GI3X_1035_MONOMER, Theam_0158, MetaCyc_GI3X_1616_MONOMER